One subsystem of Gut microbiome atlas model msp_0543c, a genome-scale metabolic model of Alistipes sp. CHKCI003 (metagenomic species pangenome msp_0543c): 10 reactions.
The model file names no subsystems; reactions are grouped by the subsystem or pathway that their identifiers have in BiGG, VMH, KEGG or MetaCyc, so a group may be only a fragment of its pathway.

1. L-Tyrosine:2-oxoglutarate aminotransferase, EC 2.6.1.1, 2.6.1.1, 2.6.1.9, 2.6.1.5, 2.6.1.57, 2.6.1.9
   2-Oxoglutarate + L-Tyrosine <=> L-Glutamate + p-hydroxyphenylpyruvate  (cytosol)

2. 2-octaprenyl-6-hydroxyphenol methylase, EC 2.1.1.64
   S-Adenosyl-L-methionine + 2-Octaprenyl-6-hydroxyphenol => S-Adenosyl-homocysteine + H+ + 2-Octaprenyl-6-methoxyphenol  (cytosol)

3. 3-demethylubiquinone-9 3-o-methyltransferase, EC 2.1.1.64
   S-Adenosyl-L-methionine + 2-Octaprenyl-3-methyl-5-hydroxy-6-methoxy-1,4-benzoquinone <=> S-Adenosyl-homocysteine + Ubiquinone-8  (cytosol)

4. S-adenosyl-L-methionine:3-polyprenylcatechol 1-O-methyltransferase, EC 2.1.1.-
   S-Adenosyl-L-methionine + 3-Polyprenylcatechol <=> S-Adenosyl-homocysteine + 2-Polyprenyl-6-methoxyphenol  (cytosol)

5. rxn03397, EC 2.1.1.-
   S-Adenosyl-L-methionine + 2-Octaprenyl-6-methoxy-1,4-benzoquinone => S-Adenosyl-homocysteine + H+ + 2-Octaprenyl-3-methyl-6-methoxy-1,4-benzoquinone  (cytosol)

6. rxn04673, EC 2.5.1.-
   1-4-Dihydroxy-2-naphthoate + Phytyl diphosphate => CO2 + PPi + H+ + Demethylphylloquinone  (cytosol)

7. rxn04674, EC 2.1.1.-
   S-Adenosyl-L-methionine + Demethylphylloquinone => S-Adenosyl-homocysteine + H+ + Vitamin K1  (cytosol)

8. s-adenosylmethione:2-demethylmenaquinol methyltransferase, EC 2.1.1.-
   S-Adenosyl-L-methionine + H+ + 2dmmq7 => S-Adenosyl-homocysteine + mql7  (cytosol)

9. 2-succinyl-5-enolpyruvyl-6-hydroxy-3-cyclohexene-1-carboxylate, EC 2.2.1.9
   2-Oxoglutarate + H+ + Isochorismate => CO2 + 2-Succinyl-5-enolpyruvyl-6-hydroxy-3-cyclohexene-1-carboxylate  (cytosol)

10. 2-succinyl-6-hydroxy-2,4-cyclohexadiene-1-carboxylate synthase, EC 4.2.99.20
   2-Succinyl-5-enolpyruvyl-6-hydroxy-3-cyclohexene-1-carboxylate => Pyruvate + SHCHC  (cytosol)

Subsystem: Ubiquinone and other terpenoid-quinone biosynthesis